AM_model (Metcalf-Lab/GBScolonization2022): Glycerophospholipid metabolism
Organism: an organism or community that the file does not name
124 reactions and 12 genes.
The model file names no subsystems; reactions are grouped by the subsystem or pathway that their identifiers have in BiGG, VMH, KEGG or MetaCyc, so a group may be only a fragment of its pathway.

1. Acyl-(acyl carrier protein):phosphate acyltransferase (C12:0)
   Dodecanoyl-ACP (n-C12:0ACP) + H+ + Phosphate => Acyl carrier protein + Dodecanoly-phosphate (n-C12:0)  (cytosol)
   Genes: WP_012419323.1 or WP_012420022.1

2. Acylphosphatase (C12:0)
   Dodecanoly-phosphate (n-C12:0) + H2O => Dodecanoate (n-C12:0) + 2 H+ + Phosphate  (cytosol)

3. 2-acyl-glycerophospho-ethanolamine acyltransferase (n-C12:0)
   2-Acyl-sn-glycero-3-phosphoethanolamine (n-C12:0) + ATP + Dodecanoate (n-C12:0) => AMP + Phosphatidylethanolamine (didodecanoyl, n-C12:0) + Diphosphate  (cytosol)
   Genes: WP_012419647.1 or WP_157738277.1

4. 2-acyl-glycerophospho-glycerol acyltransferase (n-C12:0)
   2-Acyl-sn-glycero-3-phosphoglycerol (n-C12:0) + ATP + Dodecanoate (n-C12:0) => AMP + Phosphatidylglycerol (didodecanoyl, n-C12:0) + Diphosphate  (cytosol)
   Genes: WP_012419647.1 or WP_157738277.1

5. Acyl-(acyl carrier protein):phosphate acyltransferase (C14:0)
   H+ + Myristoyl-ACP (n-C14:0ACP) + Phosphate => Acyl carrier protein + Tetradecanoyl-phosphate (n-C14:0)  (cytosol)
   Genes: WP_012419323.1 or WP_012420022.1

6. Acyl-phosphate:glycerol-3-phosphate acyltransferase (C14:0)
   Glycerol 3-phosphate + Tetradecanoyl-phosphate (n-C14:0) => 1-tetradecanoyl-sn-glycerol 3-phosphate + H+ + Phosphate  (cytosol)

7. 1-tetradecanoyl-sn-glycerol 3-phosphate O-acyltransferase (n-C14:0), EC 2.3.1.51
   1-tetradecanoyl-sn-glycerol 3-phosphate + Myristoyl-ACP (n-C14:0ACP) => Acyl carrier protein + 1,2-ditetradecanoyl-sn-glycerol 3-phosphate  (cytosol)

8. CDP-diacylglycerol synthetase (n-C14:0), EC 2.7.7.41
   CTP + H+ + 1,2-ditetradecanoyl-sn-glycerol 3-phosphate => CDP-1,2-ditetradecanoylglycerol + Diphosphate  (cytosol)
   Genes: WP_012419801.1 or WP_031931152.1

9. Phosphatidylglycerol synthase (n-C14:0)
   CDP-1,2-ditetradecanoylglycerol + Glycerol 3-phosphate => CMP + H+ + Phosphatidylglycerophosphate (ditetradecanoyl, n-C14:0)  (cytosol)
   Genes: WP_012419074.1

10. Phosphatidylserine syntase (n-C14:0)
   CDP-1,2-ditetradecanoylglycerol + L-Serine => CMP + H+ + Phosphatidylserine (ditetradecanoyl, n-C14:0)  (cytosol)

11. Phosphatidylserine decarboxylase (n-C14:0)
   H+ + Phosphatidylserine (ditetradecanoyl, n-C14:0) => CO2 + Phosphatidylethanolamine (ditetradecanoyl, n-C14:0)  (cytosol)
   Genes: WP_012420686.1

12. Acyl-(acyl carrier protein):phosphate acyltransferase (C14:1)
   H+ + Phosphate + Cis-tetradec-7-enoyl-[acyl-carrier protein] (n-C14:1) => Acyl carrier protein + Tetradecanoyl-phosphate (n-C14:1)  (cytosol)
   Genes: WP_012419323.1 or WP_012420022.1

13. Acylphosphatase (C14:1)
   H2O + Tetradecanoyl-phosphate (n-C14:1) => 2 H+ + Phosphate + Tetradecenoate (n-C14:1)  (cytosol)

14. 2-acyl-glycerophospho-ethanolamine acyltransferase (n-C14:1)
   2-Acyl-sn-glycero-3-phosphoethanolamine (n-C14:1) + ATP + Tetradecenoate (n-C14:1) => AMP + Phosphatidylethanolamine (ditetradec-7-enoyl, n-C14:1) + Diphosphate  (cytosol)
   Genes: WP_012419647.1 or WP_157738277.1

15. 2-acyl-glycerophospho-glycerol acyltransferase (n-C14:1)
   2-Acyl-sn-glycero-3-phosphoglycerol (n-C14:1) + ATP + Tetradecenoate (n-C14:1) => AMP + Phosphatidylglycerol (ditetradec-7-enoyl, n-C14:1) + Diphosphate  (cytosol)
   Genes: WP_012419647.1 or WP_157738277.1

16. Acyl-(acyl carrier protein):phosphate acyltransferase (C16:0)
   H+ + Palmitoyl-ACP (n-C16:0ACP) + Phosphate => Acyl carrier protein + Hexadecanoyl-phosphate (n-C16:0)  (cytosol)
   Genes: WP_012419323.1 or WP_012420022.1

17. Acyl-phosphate:glycerol-3-phosphate acyltransferase (C16:0)
   Glycerol 3-phosphate + Hexadecanoyl-phosphate (n-C16:0) => 1-hexadecanoyl-sn-glycerol 3-phosphate + H+ + Phosphate  (cytosol)

18. 1-hexadecanoyl-sn-glycerol 3-phosphate O-acyltransferase (n-C16:0), EC 2.3.1.51
   1-hexadecanoyl-sn-glycerol 3-phosphate + Palmitoyl-ACP (n-C16:0ACP) => Acyl carrier protein + 1,2-dihexadecanoyl-sn-glycerol 3-phosphate  (cytosol)
   Genes: WP_012419647.1

19. CDP-diacylglycerol synthetase (n-C16:0), EC 2.7.7.41
   CTP + H+ + 1,2-dihexadecanoyl-sn-glycerol 3-phosphate => CDP-1,2-dihexadecanoylglycerol + Diphosphate  (cytosol)
   Genes: WP_012419801.1 or WP_031931152.1

20. Phosphatidylglycerol synthase (n-C16:0), EC 2.7.8.5
   CDP-1,2-dihexadecanoylglycerol + Glycerol 3-phosphate => CMP + H+ + Phosphatidylglycerophosphate (dihexadecanoyl, n-C16:0)  (cytosol)
   Genes: WP_012419074.1

21. Phosphatidylserine syntase (n-C16:0), EC 2.7.8.8
   CDP-1,2-dihexadecanoylglycerol + L-Serine => CMP + H+ + Phosphatidylserine (dihexadecanoyl, n-C16:0)  (cytosol)
   Genes: WP_012420423.1

22. Phosphatidylserine decarboxylase (n-C16:0), EC 4.1.1.65
   H+ + Phosphatidylserine (dihexadecanoyl, n-C16:0) => CO2 + Phosphatidylethanolamine (dihexadecanoyl, n-C16:0)  (cytosol)
   Genes: WP_012420686.1

23. Acyl-(acyl carrier protein):phosphate acyltransferase (C16:1)
   H+ + Cis-hexadec-9-enoyl-[acyl-carrier protein] (n-C16:1) + Phosphate => Acyl carrier protein + Hexadecanoyl-phosphate (n-C16:1)  (cytosol)
   Genes: WP_012419323.1 or WP_012420022.1

24. Acyl-phosphate:glycerol-3-phosphate acyltransferase (C16:1)
   Glycerol 3-phosphate + Hexadecanoyl-phosphate (n-C16:1) => 1-hexadec-9-enoyl-sn-glycerol 3-phosphate + H+ + Phosphate  (cytosol)

25. 1-hexadec-7-enoyl-sn-glycerol 3-phosphate O-acyltransferase (n-C16:1), EC 2.3.1.51
   1-hexadec-9-enoyl-sn-glycerol 3-phosphate + Cis-hexadec-9-enoyl-[acyl-carrier protein] (n-C16:1) => Acyl carrier protein + 1,2-dihexadec-9-enoyl-sn-glycerol 3-phosphate  (cytosol)
   Genes: WP_012419647.1

26. CDP-diacylglycerol synthetase (n-C16:1), EC 2.7.7.41
   CTP + H+ + 1,2-dihexadec-9-enoyl-sn-glycerol 3-phosphate => CDP-1,2-dihexadec-9-enoylglycerol + Diphosphate  (cytosol)
   Genes: WP_012419801.1 or WP_031931152.1

27. Phosphatidylglycerol synthase (n-C16:1), EC 2.7.8.5
   CDP-1,2-dihexadec-9-enoylglycerol + Glycerol 3-phosphate => CMP + H+ + Phosphatidylglycerophosphate (dihexadec-9-enoyl, n-C16:1)  (cytosol)
   Genes: WP_012419074.1

28. Phosphatidylserine syntase (n-C16:1), EC 2.7.8.8
   CDP-1,2-dihexadec-9-enoylglycerol + L-Serine => CMP + H+ + Phosphatidylserine (dihexadec-9-enoyl, n-C16:1)  (cytosol)
   Genes: WP_012420423.1

29. Phosphatidylserine decarboxylase (n-C16:1), EC 4.1.1.65
   H+ + Phosphatidylserine (dihexadec-9-enoyl, n-C16:1) => CO2 + Phosphatidylethanolamine (dihexadec-9enoyl, n-C16:1)  (cytosol)
   Genes: WP_012420686.1

30. Acyl-(acyl carrier protein):phosphate acyltransferase (C18:0)
   H+ + Octadecanoyl-ACP (n-C18:0ACP) + Phosphate => Acyl carrier protein + Octadecanoyl-phosphate (n-C18:0)  (cytosol)
   Genes: WP_012419323.1 or WP_012420022.1

31. Acyl-phosphate:glycerol-3-phosphate acyltransferase (C18:0)
   Glycerol 3-phosphate + Octadecanoyl-phosphate (n-C18:0) => 1-octadecanoyl-sn-glycerol 3-phosphate + H+ + Phosphate  (cytosol)

32. 1-octadecanoyl-sn-glycerol 3-phosphate O-acyltransferase (n-C18:0), EC 2.3.1.51
   1-octadecanoyl-sn-glycerol 3-phosphate + Octadecanoyl-ACP (n-C18:0ACP) => Acyl carrier protein + 1,2-dioctadecanoyl-sn-glycerol 3-phosphate  (cytosol)
   Genes: WP_012419647.1

33. CDP-diacylglycerol synthetase (n-C18:0), EC 2.7.7.41
   CTP + H+ + 1,2-dioctadecanoyl-sn-glycerol 3-phosphate => CDP-1,2-dioctadecanoylglycerol + Diphosphate  (cytosol)
   Genes: WP_012419801.1 or WP_031931152.1

34. Phosphatidylglycerol synthase (n-C18:0), EC 2.7.8.5
   CDP-1,2-dioctadecanoylglycerol + Glycerol 3-phosphate => CMP + H+ + Phosphatidylglycerophosphate (dioctadecanoyl, n-C18:0)  (cytosol)
   Genes: WP_012419074.1

35. Phosphatidylserine syntase (n-C18:0), EC 2.7.8.8
   CDP-1,2-dioctadecanoylglycerol + L-Serine => CMP + H+ + Phosphatidylserine (dioctadecanoyl, n-C18:0)  (cytosol)
   Genes: WP_012420423.1

36. Phosphatidylserine decarboxylase (n-C18:0), EC 4.1.1.65
   H+ + Phosphatidylserine (dioctadecanoyl, n-C18:0) => CO2 + Phosphatidylethanolamine (dioctadecanoyl, n-C18:0)  (cytosol)
   Genes: WP_012420686.1

37. Acyl-(acyl carrier protein):phosphate acyltransferase (C18:1)
   H+ + Cis-octadec-11-enoyl-[acyl-carrier protein] (n-C18:1) + Phosphate => Acyl carrier protein + Octadecanoyl-phosphate (n-C18:1)  (cytosol)
   Genes: WP_012419323.1 or WP_012420022.1

38. Acylphosphatase (C18:1)
   H2O + Octadecanoyl-phosphate (n-C18:1) => 2 H+ + Octadecenoate (n-C18:1) + Phosphate  (cytosol)

39. 2-acyl-glycerophospho-ethanolamine acyltransferase (n-C18:1)
   2-Acyl-sn-glycero-3-phosphoethanolamine (n-C18:1) + ATP + Octadecenoate (n-C18:1) => AMP + Phosphatidylethanolamine (dioctadec-11-enoyl, n-C18:1) + Diphosphate  (cytosol)
   Genes: WP_012419647.1 or WP_157738277.1

40. 2-acyl-glycerophospho-glycerol acyltransferase (n-C18:1)
   2-Acyl-sn-glycero-3-phosphoglycerol (n-C18:1) + ATP + Octadecenoate (n-C18:1) => AMP + Phosphatidylglycerol (dioctadec-11-enoyl, n-C18:1) + Diphosphate  (cytosol)
   Genes: WP_012419647.1 or WP_157738277.1

41. Aldose reductase (acetol)
   Acetol + H+ + NADH => (R)-Propane-1,2-diol + NAD+  (cytosol)

42. Diacylglycerol kinase (n-C12:0)
   1,2-Diacyl-sn-glycerol (didodecanoyl, n-C12:0) + ATP => ADP + H+ + 1,2-didodecanoyl-sn-glycerol 3-phosphate  (cytosol)

43. CDP-diacylglycerol synthetase (n-C12:0), EC 2.7.7.41
   CTP + H+ + 1,2-didodecanoyl-sn-glycerol 3-phosphate => CDP-1,2-didodecanoylglycerol + Diphosphate  (cytosol)
   Genes: WP_012419801.1 or WP_031931152.1

44. Phosphatidylglycerol synthase (n-C12:0), EC 2.7.8.5
   CDP-1,2-didodecanoylglycerol + Glycerol 3-phosphate => CMP + H+ + Phosphatidylglycerophosphate (didodecanoyl, n-C12:0)  (cytosol)
   Genes: WP_012419074.1

45. Phosphatidylserine syntase (n-C12:0), EC 2.7.8.8
   CDP-1,2-didodecanoylglycerol + L-Serine => CMP + H+ + Phosphatidylserine (didodecanoyl, n-C12:0)  (cytosol)
   Genes: WP_012420423.1

46. Phosphatidylserine decarboxylase (n-C12:0), EC 4.1.1.65
   H+ + Phosphatidylserine (didodecanoyl, n-C12:0) => CO2 + Phosphatidylethanolamine (didodecanoyl, n-C12:0)  (cytosol)
   Genes: WP_012420686.1

47. Diacylglycerol kinase (n-C14:0)
   1,2-Diacyl-sn-glycerol (ditetradecanoyl, n-C14:0) + ATP => ADP + H+ + 1,2-ditetradecanoyl-sn-glycerol 3-phosphate  (cytosol)

48. Diacylglycerol kinase (n-C14:1)
   1,2-Diacyl-sn-glycerol (ditetradec-7-enoyl, n-C14:1) + ATP => ADP + H+ + 1,2-ditetradec-7-enoyl-sn-glycerol 3-phosphate  (cytosol)

49. CDP-diacylglycerol synthetase (n-C14:1), EC 2.7.7.41
   CTP + H+ + 1,2-ditetradec-7-enoyl-sn-glycerol 3-phosphate => CDP-1,2-ditetradec-7-enoylglycerol + Diphosphate  (cytosol)
   Genes: WP_031931152.1

50. Phosphatidylglycerol synthase (n-C14:1)
   CDP-1,2-ditetradec-7-enoylglycerol + Glycerol 3-phosphate => CMP + H+ + Phosphatidylglycerophosphate (ditetradec-7-enoyl, n-C14:1)  (cytosol)
   Genes: WP_012419074.1

51. Diacylglycerol kinase (n-C16:1)
   1,2-Diacyl-sn-glycerol (dihexadec-9-enoyl, n-C16:1) + ATP => ADP + H+ + 1,2-dihexadec-9-enoyl-sn-glycerol 3-phosphate  (cytosol)

52. Diacylglycerol kinase (n-C18:1)
   1,2-Diacyl-sn-glycerol (dioctadec-11-enoyl, n-C18:1) + ATP => ADP + H+ + 1,2-dioctadec-11-enoyl-sn-glycerol 3-phosphate  (cytosol)

53. CDP-diacylglycerol synthetase (n-C18:1), EC 2.7.7.41
   CTP + H+ + 1,2-dioctadec-11-enoyl-sn-glycerol 3-phosphate => CDP-1,2-dioctadec-11-enoylglycerol + Diphosphate  (cytosol)
   Genes: WP_012419801.1 or WP_031931152.1

54. Phosphatidylglycerol synthase (n-C18:1), EC 2.7.8.5
   CDP-1,2-dioctadec-11-enoylglycerol + Glycerol 3-phosphate => CMP + H+ + Phosphatidylglycerophosphate (dioctadec-11-enoyl, n-C18:1)  (cytosol)
   Genes: WP_012419074.1

55. Phosphatidylserine syntase (n-C18:1), EC 2.7.8.8
   CDP-1,2-dioctadec-11-enoylglycerol + L-Serine => CMP + H+ + Phosphatidylserine (dioctadec-11-enoyl, n-C18:1)  (cytosol)
   Genes: WP_012420423.1

56. Phosphatidylserine decarboxylase (n-C18:1), EC 4.1.1.65
   H+ + Phosphatidylserine (dioctadec-11-enoyl, n-C18:1) => CO2 + Phosphatidylethanolamine (dioctadec-11-enoyl, n-C18:1)  (cytosol)
   Genes: WP_012420686.1

57. Lysophospholipase L2 (2-acylglycerophosphotidate, n-C16:0), EC 3.1.1.5
   2-hexadecanoyl-sn-glycerol 3-phosphate + H2O => Glycerol 3-phosphate + 2 H+ + Hexadecanoate (n-C16:0)  (cytosol)

58. Glycerol-3-phosphate acyltransferase (C12:0), EC 2.3.1.15
   Dodecanoyl-ACP (n-C12:0ACP) + Glycerol 3-phosphate => 1-dodecanoyl-sn-glycerol 3-phosphate + Acyl carrier protein  (cytosol)
   Genes: WP_012420022.1

59. 1-tetradecanoyl-sn-glycerol 3-phosphate O-acyltransferase (n-C12:0), EC 2.3.1.51
   1-dodecanoyl-sn-glycerol 3-phosphate + Dodecanoyl-ACP (n-C12:0ACP) => Acyl carrier protein + 1,2-didodecanoyl-sn-glycerol 3-phosphate  (cytosol)

60. Glycerol-3-phosphate acyltransferase (C14:0), EC 2.3.1.15
   Glycerol 3-phosphate + Myristoyl-ACP (n-C14:0ACP) => 1-tetradecanoyl-sn-glycerol 3-phosphate + Acyl carrier protein  (cytosol)
   Genes: WP_012420022.1

61. Glycerol-3-phosphate acyltransferase (C14:1), EC 2.3.1.15
   Glycerol 3-phosphate + Cis-tetradec-7-enoyl-[acyl-carrier protein] (n-C14:1) => 1-tetradec-7-enoyl-sn-glycerol 3-phosphate + Acyl carrier protein  (cytosol)
   Genes: WP_012420022.1

62. 1-tetradec-7-enoyl-sn-glycerol 3-phosphate O-acyltransferase (n-C14:1), EC 2.3.1.51
   1-tetradec-7-enoyl-sn-glycerol 3-phosphate + Cis-tetradec-7-enoyl-[acyl-carrier protein] (n-C14:1) => Acyl carrier protein + 1,2-ditetradec-7-enoyl-sn-glycerol 3-phosphate  (cytosol)

63. Glycerol-3-phosphate acyltransferase (C16:0), EC 2.3.1.15
   Glycerol 3-phosphate + Palmitoyl-ACP (n-C16:0ACP) => 1-hexadecanoyl-sn-glycerol 3-phosphate + Acyl carrier protein  (cytosol)
   Genes: WP_012419845.1 or WP_012420022.1

64. Glycerol-3-phosphate acyltransferase (C16:1), EC 2.3.1.15
   Glycerol 3-phosphate + Cis-hexadec-9-enoyl-[acyl-carrier protein] (n-C16:1) => 1-hexadec-9-enoyl-sn-glycerol 3-phosphate + Acyl carrier protein  (cytosol)
   Genes: WP_012419845.1 or WP_012420022.1

65. Glycerol-3-phosphate acyltransferase (C18:0), EC 2.3.1.15
   Glycerol 3-phosphate + Octadecanoyl-ACP (n-C18:0ACP) => 1-octadecanoyl-sn-glycerol 3-phosphate + Acyl carrier protein  (cytosol)
   Genes: WP_012419845.1 or WP_012420022.1

66. Glycerol-3-phosphate acyltransferase (C18:1), EC 2.3.1.15
   Glycerol 3-phosphate + Cis-octadec-11-enoyl-[acyl-carrier protein] (n-C18:1) => 1-octadec-11-enoyl-sn-glycerol 3-phosphate + Acyl carrier protein  (cytosol)
   Genes: WP_012419845.1 or WP_012420022.1

67. 1-octadec-7-enoyl-sn-glycerol 3-phosphate O-acyltransferase (n-C18:1), EC 2.3.1.51
   1-octadec-11-enoyl-sn-glycerol 3-phosphate + Cis-octadec-11-enoyl-[acyl-carrier protein] (n-C18:1) => Acyl carrier protein + 1,2-dioctadec-11-enoyl-sn-glycerol 3-phosphate  (cytosol)
   Genes: WP_012419647.1

68. Glycerol-3-phosphate dehydrogenase (NAD), EC 1.1.1.94
   Glycerol 3-phosphate + NAD+ <=> Dihydroxyacetone phosphate + H+ + NADH  (cytosol)
   Genes: WP_012419844.1

69. 2-acyl-glycerophospho-ethanolamine acyltransferase (n-C16:0), EC 2.3.1.40
   2-Acyl-sn-glycero-3-phosphoethanolamine (n-C16:0) + ATP + Hexadecanoate (n-C16:0) => AMP + Phosphatidylethanolamine (dihexadecanoyl, n-C16:0) + Diphosphate  (cytosol)
   Genes: WP_012419647.1 or WP_157738277.1

70. 2-acyl-glycerophospho-glycerol acyltransferase (n-C16:0)
   2-Acyl-sn-glycero-3-phosphoglycerol (n-C16:0) + ATP + Hexadecanoate (n-C16:0) => AMP + Phosphatidylglycerol (dihexadecanoyl, n-C16:0) + Diphosphate  (cytosol)
   Genes: WP_012419647.1 or WP_157738277.1

71. Lysophospholipase L2 (2-acylglycerophosphotidate, n-C16:1)
   2-hexadec-9-enoyl-sn-glycerol 3-phosphate + H2O => Glycerol 3-phosphate + 2 H+ + Hexadecenoate (n-C16:1)  (cytosol)

72. 2-acyl-glycerophospho-ethanolamine acyltransferase (n-C16:1)
   2-Acyl-sn-glycero-3-phosphoethanolamine (n-C16:1) + ATP + Hexadecenoate (n-C16:1) => AMP + Phosphatidylethanolamine (dihexadec-9enoyl, n-C16:1) + Diphosphate  (cytosol)
   Genes: WP_012419647.1 or WP_157738277.1

73. 2-acyl-glycerophospho-glycerol acyltransferase (n-C16:1)
   2-Acyl-sn-glycero-3-phosphoglycerol (n-C16:1) + ATP + Hexadecenoate (n-C16:1) => AMP + Phosphatidylglycerol (dihexadec-9-enoyl, n-C16:1) + Diphosphate  (cytosol)
   Genes: WP_012419647.1 or WP_157738277.1

74. Lysophospholipase L2 (2-acylglycerophosphotidate, n-C18:0), EC 3.1.1.5
   2-octadecanoyl-sn-glycerol 3-phosphate + H2O => Glycerol 3-phosphate + 2 H+ + Octadecanoate (n-C18:0)  (cytosol)

75. 2-acyl-glycerophospho-ethanolamine acyltransferase (n-C18:0), EC 2.3.1.40
   2-Acyl-sn-glycero-3-phosphoethanolamine (n-C18:0) + ATP + Octadecanoate (n-C18:0) => AMP + Phosphatidylethanolamine (dioctadecanoyl, n-C18:0) + Diphosphate  (cytosol)
   Genes: WP_012419647.1 or WP_157738277.1

76. 2-acyl-glycerophospho-glycerol acyltransferase (n-C18:0)
   2-Acyl-sn-glycero-3-phosphoglycerol (n-C18:0) + ATP + Octadecanoate (n-C18:0) => AMP + Phosphatidylglycerol (dioctadecanoyl, n-C18:0) + Diphosphate  (cytosol)
   Genes: WP_012419647.1 or WP_157738277.1

77. Lysophospholipase L2 (2-acylglycerophosphotidate, n-C18:1)
   2-octadec-11-enoyl-sn-glycerol 3-phosphate + H2O => Glycerol 3-phosphate + 2 H+ + Octadecenoate (n-C18:1)  (cytosol)

78. Lysophospholipase L2 (2-acylglycerophosphoethanolamine, n-C12:0)
   2-Acyl-sn-glycero-3-phosphoethanolamine (n-C12:0) + H2O => Dodecanoate (n-C12:0) + Sn-Glycero-3-phosphoethanolamine + H+  (cytosol)

79. Glycerophosphodiester phosphodiesterase (Glycerophosphoethanolamine), EC 3.1.4.46
   Sn-Glycero-3-phosphoethanolamine + H2O => Ethanolamine + Glycerol 3-phosphate + H+  (cytosol)

80. Lysophospholipase L2 (2-acylglycerophosphoethanolamine, n-C14:0)
   2-Acyl-sn-glycero-3-phosphoethanolamine (n-C14:0) + H2O => Sn-Glycero-3-phosphoethanolamine + H+ + Tetradecanoate (n-C14:0)  (cytosol)

81. 2-acyl-glycerophospho-ethanolamine acyltransferase (n-C14:0)
   2-Acyl-sn-glycero-3-phosphoethanolamine (n-C14:0) + ATP + Tetradecanoate (n-C14:0) => AMP + Phosphatidylethanolamine (ditetradecanoyl, n-C14:0) + Diphosphate  (cytosol)
   Genes: WP_012419647.1 or WP_157738277.1

82. 2-acyl-glycerophospho-glycerol acyltransferase (n-C14:0)
   2-Acyl-sn-glycero-3-phosphoglycerol (n-C14:0) + ATP + Tetradecanoate (n-C14:0) => AMP + Phosphatidylglycerol (ditetradecanoyl, n-C14:0) + Diphosphate  (cytosol)
   Genes: WP_012419647.1 or WP_157738277.1

83. Lysophospholipase L2 (2-acylglycerophosphoethanolamine, n-C18:0), EC 3.1.1.5
   2-Acyl-sn-glycero-3-phosphoethanolamine (n-C18:0) + H2O => Sn-Glycero-3-phosphoethanolamine + H+ + Octadecanoate (n-C18:0)  (cytosol)

84. Lysophospholipase L2 (2-acylglycerophosphoglycerol, n-C14:0)
   2-Acyl-sn-glycero-3-phosphoglycerol (n-C14:0) + H2O => Glycerophosphoglycerol + H+ + Tetradecanoate (n-C14:0)  (cytosol)

85. Glycerophosphodiester phosphodiesterase (Glycerophosphoglycerol), EC 3.1.4.46
   Glycerophosphoglycerol + H2O => Glycerol + Glycerol 3-phosphate + H+  (cytosol)

86. Lysophospholipase L2 (2-acylglycerophosphoglycerol, n-C14:1)
   2-Acyl-sn-glycero-3-phosphoglycerol (n-C14:1) + H2O => Glycerophosphoglycerol + H+ + Tetradecenoate (n-C14:1)  (cytosol)

87. Phosphatidate phosphatase (periplasmic, n-C14:0)
   H2O + 1,2-ditetradecanoyl-sn-glycerol 3-phosphate => 1,2-Diacyl-sn-glycerol (ditetradecanoyl, n-C14:0) + Phosphate  (periplasm)

88. Phosphatidate phosphatase (periplasmic, n-C14:1)
   H2O + 1,2-ditetradec-7-enoyl-sn-glycerol 3-phosphate => 1,2-Diacyl-sn-glycerol (ditetradec-7-enoyl, n-C14:1) + Phosphate  (periplasm)

89. Phosphatidylglycerol phosphate phosphatase (periplasm, n-C14:0), EC 3.1.3.27
   H2O + Phosphatidylglycerophosphate (didodecanoyl, n-C12:0) => Phosphatidylglycerol (didodecanoyl, n-C12:0) + Phosphate  (periplasm)

90. Cardiolipin synthase (periplasmic, n-C12:0)
   2 Phosphatidylglycerol (didodecanoyl, n-C12:0) <=> Cardiolipin (tetradodecanoyl, n-C12:0) + Glycerol  (periplasm)
   Genes: WP_012421057.1

91. Cardiolipin hydrolase (periplasm, n-C12:0)
   Cardiolipin (tetradodecanoyl, n-C12:0) + H2O => H+ + 1,2-didodecanoyl-sn-glycerol 3-phosphate + Phosphatidylglycerol (didodecanoyl, n-C12:0)  (periplasm)

92. Phosphatidate phosphatase (periplasmic, n-C12:0)
   H2O + 1,2-didodecanoyl-sn-glycerol 3-phosphate => 1,2-Diacyl-sn-glycerol (didodecanoyl, n-C12:0) + Phosphate  (periplasm)

93. Phospholipase A1 (phosphatidylglycerol, n-C12:0) (periplasm)
   H2O + Phosphatidylglycerol (didodecanoyl, n-C12:0) => 2-Acyl-sn-glycero-3-phosphoglycerol (n-C12:0) + Dodecanoate (n-C12:0) + H+  (periplasm)

94. Cardiolipin synthase (periplasmic, n-C16:0)
   2 Phosphatidylglycerol (dihexadecanoyl, n-C16:0) <=> Cardiolipin (tetrahexadecanoyl, n-C16:0) + Glycerol  (periplasm)
   Genes: WP_012421057.1

95. Cardiolipin hydrolase (periplasm, n-C16:0)
   Cardiolipin (tetrahexadecanoyl, n-C16:0) + H2O => H+ + 1,2-dihexadecanoyl-sn-glycerol 3-phosphate + Phosphatidylglycerol (dihexadecanoyl, n-C16:0)  (periplasm)

96. Phospholipase A1 (phosphatidate, n-C16:0) (periplasm), EC 3.1.1.32
   H2O + 1,2-dihexadecanoyl-sn-glycerol 3-phosphate => 2-hexadecanoyl-sn-glycerol 3-phosphate + Hexadecanoate (n-C16:0)  (periplasm)

97. Phospholipase A1 (phosphatidylglycerol, n-C16:0) (periplasm)
   H2O + Phosphatidylglycerol (dihexadecanoyl, n-C16:0) => 2-Acyl-sn-glycero-3-phosphoglycerol (n-C16:0) + H+ + Hexadecanoate (n-C16:0)  (periplasm)

98. Cardiolipin synthase (periplasmic, n-C16:1)
   2 Phosphatidylglycerol (dihexadec-9-enoyl, n-C16:1) <=> Cardiolipin (tetrahexadec-9-enoyl, n-C16:1) + Glycerol  (periplasm)
   Genes: WP_012421057.1

99. Cardiolipin hydrolase (periplasm, n-C16:1)
   Cardiolipin (tetrahexadec-9-enoyl, n-C16:1) + H2O => H+ + 1,2-dihexadec-9-enoyl-sn-glycerol 3-phosphate + Phosphatidylglycerol (dihexadec-9-enoyl, n-C16:1)  (periplasm)

100. Phospholipase A1 (phosphatidate, n-C16:1) (periplasm)
   H2O + 1,2-dihexadec-9-enoyl-sn-glycerol 3-phosphate => 2-hexadec-9-enoyl-sn-glycerol 3-phosphate + Hexadecenoate (n-C16:1)  (periplasm)

101. Phospholipase A1 (phosphatidylglycerol, n-C16:1) (periplasm)
   H2O + Phosphatidylglycerol (dihexadec-9-enoyl, n-C16:1) => 2-Acyl-sn-glycero-3-phosphoglycerol (n-C16:1) + H+ + Hexadecenoate (n-C16:1)  (periplasm)

102. Cardiolipin synthase (periplasmic, n-C18:0)
   2 Phosphatidylglycerol (dioctadecanoyl, n-C18:0) <=> Cardiolipin (tetraoctadecanoyl, n-C18:0) + Glycerol  (periplasm)
   Genes: WP_012421057.1

103. Cardiolipin hydrolase (periplasm, n-C18:0)
   Cardiolipin (tetraoctadecanoyl, n-C18:0) + H2O => H+ + 1,2-dioctadecanoyl-sn-glycerol 3-phosphate + Phosphatidylglycerol (dioctadecanoyl, n-C18:0)  (periplasm)

104. Phospholipase A1 (phosphatidate, n-C18:0) (periplasm), EC 3.1.1.32
   H2O + 1,2-dioctadecanoyl-sn-glycerol 3-phosphate => 2-octadecanoyl-sn-glycerol 3-phosphate + Octadecanoate (n-C18:0)  (periplasm)

105. Phospholipase A1 (phosphatidylglycerol, n-C18:0) (periplasm)
   H2O + Phosphatidylglycerol (dioctadecanoyl, n-C18:0) => 2-Acyl-sn-glycero-3-phosphoglycerol (n-C18:0) + H+ + Octadecanoate (n-C18:0)  (periplasm)

106. Cardiolipin synthase (periplasmic, n-C18:1)
   2 Phosphatidylglycerol (dioctadec-11-enoyl, n-C18:1) <=> Cardiolipin (tetraoctadec-11-enoyl, n-C18:1) + Glycerol  (periplasm)
   Genes: WP_012421057.1

107. Cardiolipin hydrolase (periplasm, n-C18:1)
   Cardiolipin (tetraoctadec-11-enoyl, n-C18:1) + H2O => H+ + 1,2-dioctadec-11-enoyl-sn-glycerol 3-phosphate + Phosphatidylglycerol (dioctadec-11-enoyl, n-C18:1)  (periplasm)

108. Phospholipase A1 (phosphatidate, n-C18:1) (periplasm)
   H2O + 1,2-dioctadec-11-enoyl-sn-glycerol 3-phosphate => 2-octadec-11-enoyl-sn-glycerol 3-phosphate + Octadecenoate (n-C18:1)  (periplasm)

109. Phospholipase A1 (phosphatidylglycerol, n-C18:1) (periplasm)
   H2O + Phosphatidylglycerol (dioctadec-11-enoyl, n-C18:1) => 2-Acyl-sn-glycero-3-phosphoglycerol (n-C18:1) + H+ + Octadecenoate (n-C18:1)  (periplasm)

110. Phosphatidylglycerol phosphate phosphatase (periplasm, n-C14:0)
   H2O + Phosphatidylglycerophosphate (ditetradecanoyl, n-C14:0) => Phosphatidylglycerol (ditetradecanoyl, n-C14:0) + Phosphate  (periplasm)

111. Phospholipase A1 (phosphatidylglycerol, n-C14:0) (periplasm)
   H2O + Phosphatidylglycerol (ditetradecanoyl, n-C14:0) => 2-Acyl-sn-glycero-3-phosphoglycerol (n-C14:0) + H+ + Tetradecanoate (n-C14:0)  (periplasm)

112. Phosphatidylglycerol phosphate phosphatase (periplasm, n-C14:1)
   H2O + Phosphatidylglycerophosphate (ditetradec-7-enoyl, n-C14:1) => Phosphatidylglycerol (ditetradec-7-enoyl, n-C14:1) + Phosphate  (periplasm)

113. Phospholipase A1 (phosphatidylglycerol, n-C14:1) (periplasm)
   H2O + Phosphatidylglycerol (ditetradec-7-enoyl, n-C14:1) => 2-Acyl-sn-glycero-3-phosphoglycerol (n-C14:1) + H+ + Tetradecenoate (n-C14:1)  (periplasm)

114. Phosphatidylglycerol phosphate phosphatase (periplasm, n-C16:0), EC 3.1.3.27
   H2O + Phosphatidylglycerophosphate (dihexadecanoyl, n-C16:0) => Phosphatidylglycerol (dihexadecanoyl, n-C16:0) + Phosphate  (periplasm)

115. Phosphatidylglycerol phosphate phosphatase (periplasm, n-C16:1), EC 3.1.3.27
   H2O + Phosphatidylglycerophosphate (dihexadec-9-enoyl, n-C16:1) => Phosphatidylglycerol (dihexadec-9-enoyl, n-C16:1) + Phosphate  (periplasm)

116. Phosphatidylglycerol phosphate phosphatase (periplasm, n-C18:0), EC 3.1.3.27
   H2O + Phosphatidylglycerophosphate (dioctadecanoyl, n-C18:0) => Phosphatidylglycerol (dioctadecanoyl, n-C18:0) + Phosphate  (periplasm)

117. Phosphatidylglycerol phosphate phosphatase (periplasm, n-C18:1), EC 3.1.3.27
   H2O + Phosphatidylglycerophosphate (dioctadec-11-enoyl, n-C18:1) => Phosphatidylglycerol (dioctadec-11-enoyl, n-C18:1) + Phosphate  (periplasm)

118. Phospholipase A1 (phosphatidylethanolamine, n-C12:0) (periplasm)
   H2O + Phosphatidylethanolamine (didodecanoyl, n-C12:0) => 2-Acyl-sn-glycero-3-phosphoethanolamine (n-C12:0) + Dodecanoate (n-C12:0) + H+  (periplasm)

119. Phospholipase A1 (phosphatidylethanolamine, n-C14:0) (periplasm)
   H2O + Phosphatidylethanolamine (ditetradecanoyl, n-C14:0) => 2-Acyl-sn-glycero-3-phosphoethanolamine (n-C14:0) + H+ + Tetradecanoate (n-C14:0)  (periplasm)

120. Phospholipase A1 (phosphatidylethanolamine, n-C14:1) (periplasm)
   H2O + Phosphatidylethanolamine (ditetradec-7-enoyl, n-C14:1) => 2-Acyl-sn-glycero-3-phosphoethanolamine (n-C14:1) + H+ + Tetradecenoate (n-C14:1)  (periplasm)

121. Phospholipase A1 (phosphatidylethanolamine, n-C16:0) (periplasm), EC 3.1.1.32
   H2O + Phosphatidylethanolamine (dihexadecanoyl, n-C16:0) => 2-Acyl-sn-glycero-3-phosphoethanolamine (n-C16:0) + H+ + Hexadecanoate (n-C16:0)  (periplasm)

122. Phospholipase A1 (phosphatidylethanolamine, n-C16:1) (periplasm)
   H2O + Phosphatidylethanolamine (dihexadec-9enoyl, n-C16:1) => 2-Acyl-sn-glycero-3-phosphoethanolamine (n-C16:1) + H+ + Hexadecenoate (n-C16:1)  (periplasm)

123. Phospholipase A1 (phosphatidylethanolamine, n-C18:0) (periplasm), EC 3.1.1.32
   H2O + Phosphatidylethanolamine (dioctadecanoyl, n-C18:0) => 2-Acyl-sn-glycero-3-phosphoethanolamine (n-C18:0) + H+ + Octadecanoate (n-C18:0)  (periplasm)

124. Phospholipase A1 (phosphatidylethanolamine, n-C18:1) (periplasm)
   H2O + Phosphatidylethanolamine (dioctadec-11-enoyl, n-C18:1) => 2-Acyl-sn-glycero-3-phosphoethanolamine (n-C18:1) + H+ + Octadecenoate (n-C18:1)  (periplasm)

Genes: WP_012419647.1, WP_157738277.1, WP_012419323.1, WP_012420022.1, WP_012421057.1, WP_012419801.1, WP_031931152.1, WP_012419845.1, WP_012419844.1, WP_012419074.1, WP_012420686.1, WP_012420423.1